Membrane Lipid Metabolism in an organism or community that the file does not name
Subsystem of l_helveticus_CNRZ32 (BioSystemsUM/lab_models), a genome-scale metabolic model of an organism or community that the file does not name. It holds 5 reactions and 4 genes.
The model file names no subsystems; reactions are grouped by the subsystem or pathway that their identifiers have in BiGG, VMH, KEGG or MetaCyc, so a group may be only a fragment of its pathway.

1. Acetyl-CoA C-acyltransferase (butanoyl-CoA) (r), EC 2.3.1.16, 2.3.1.9
   Acetyl-CoA + Butanoyl-CoA <-> 3-Oxohexanoyl-CoA + CoA  (cytoplasm)
   Genes: LHE_RS14795

2. Acetyl-CoA carboxylase, EC 6.4.1.2
   Acetyl-CoA + ATP + Bicarbonate -> ADP + H+ + Malonyl CoA + Phosphate  (cytoplasm)
   Genes: accC [LHE_RS12940]

3. 3-ketoacyl-CoA thiolase, EC 2.3.1.9
   2 Acetyl-CoA <-> Acetoacetyl-CoA + CoA  (cytoplasm)
   Genes: LHE_RS14795

4. Acetyl CoA ACP transacylase, EC 2.3.1.-, 2.3.1.179, 2.3.1.180
   Acetyl-CoA + Acyl carrier Protein -> Acetyl-ACP + CoA  (cytoplasm)
   Genes: LHE_RS21445

5. Beta ketoacyl ACP synthase, EC 2.3.1.-, 2.3.1.179, 2.3.1.180
   Acetyl-ACP + H+ + Malonyl acyl carrier protein -> Acetoacetyl acyl carrier protein + Acyl carrier Protein + CO2  (cytoplasm)
   Genes: fabF [LHE_RS12925]